One subsystem of KBase model GCF_000147695.2, a genome-scale metabolic model of Thermoanaerobacter wiegelii Rt8.B1: 6 reactions and 6 genes.
The model file names no subsystems; reactions are grouped by the subsystem or pathway that their identifiers have in BiGG, VMH, KEGG or MetaCyc, so a group may be only a fragment of its pathway.

1. (S)-malate:NAD+ oxidoreductase, EC 1.1.1.299, 1.1.1.37
   NAD + L-Malate <=> NADH + Oxaloacetate + H+  (cytosol)
   Genes: THEWI_RS01015 and THEWI_RS01845

2. (S)-malate hydro-lyase (fumarate-forming), EC 4.2.1.2
   L-Malate <=> H2O + Fumarate  (cytosol)
   Genes: THEWI_RS00455 and THEWI_RS00450

3. Isocitrate:NADP+ oxidoreductase (decarboxylating), EC 1.1.1.42
   NADP + Isocitrate <=> NADPH + H+ + Oxalosuccinate  (cytosol)
   Genes: THEWI_RS02275

4. oxalosuccinate carboxy-lyase (2-oxoglutarate-forming), EC 1.1.1.42, 4.1.1.-
   H+ + Oxalosuccinate => CO2 + 2-Oxoglutarate  (cytosol)
   Genes: THEWI_RS02275

5. isocitrate hydro-lyase (cis-aconitate-forming), EC 4.2.1.3
   Isocitrate <=> H2O + cis-Aconitate  (cytosol)
   Genes: THEWI_RS02595

6. citrate hydro-lyase (cis-aconitate-forming), EC 4.2.1.3, 4.2.1.4
   Citrate <=> H2O + cis-Aconitate  (cytosol)
   Genes: THEWI_RS02595

Subsystem: Citrate cycle (TCA cycle)